One subsystem of iGC535_modified_cobra (hicsail/COMETS-web), a genome-scale metabolic model of an organism or community that the file does not name: 51 reactions and 3 genes.
The model file names no subsystems; reactions are grouped by the subsystem or pathway that their identifiers have in BiGG, VMH, KEGG or MetaCyc, so a group may be only a fragment of its pathway.

1. Oxygen transport via diffusion (extracellular to periplasm)
   O2 [extracellular space] ⇌ O2 [periplasm]

2. H2O transport via diffusion (extracellular to periplasm)
   H2O [extracellular space] ⇌ H2O [periplasm]
   Genes: G_ALW85_RS13290 or ALW85_RS05345

3. Urea transport via diffusion (extracellular to periplasm)
   Urea [extracellular space] ⇌ Urea [periplasm]
   Genes: ALW85_RS05510

4. Ammonia transport via diffusion (extracellular to periplasm)
   Ammonium [extracellular space] ⇌ Ammonium [periplasm]
   Genes: G_ALW85_RS13290 or ALW85_RS05345

5. Nitrite transport via diffusion (extracellular to periplasm)
   Nitrite [extracellular space] ⇌ nitrite [periplasm]
   Genes: G_ALW85_RS13290 or ALW85_RS05345

6. Nitric oxide transport via diffusion (extracellular to periplasm)
   Nitric oxide [extracellular space] ⇌ Nitric oxide [periplasm]

7. Nitrious oxide transport via diffusion (extracellular to periplasm)
   Nitrous oxide [extracellular space] ⇌ Nitrous oxide [periplasm]

8. Methanol transport via diffusion (extracellular to periplasm)
   Methanol [extracellular space] ⇌ Methanol [periplasm]
   Genes: G_ALW85_RS13290 or ALW85_RS05345

9. Glycerol transport via diffusion (extracellular to periplasm)
   Glycerol [extracellular space] ⇌ Glycerol [periplasm]
   Genes: G_ALW85_RS13290 or ALW85_RS05345

10. Proton transport via diffusion (extracellular to periplasm)
   H+ [extracellular space] ⇌ H+ [periplasm]
   Genes: G_ALW85_RS13290 or ALW85_RS05345

11. Hydrogen transport via diffusion (extracellular to periplasm)
   Hydrogen [extracellular space] ⇌ Hydrogen [periplasm]
   Genes: G_ALW85_RS13290 or ALW85_RS05345

12. Acetate transport via diffusion (extracellular to periplasm)
   Acetate [extracellular space] ⇌ Acetate [periplasm]
   Genes: G_ALW85_RS13290 or ALW85_RS05345

13. D-galacturonate transport via diffusion (extracellular to periplasm)
   D-Galacturonate [extracellular space] ⇌ D-Galacturonate [periplasm]
   Genes: G_ALW85_RS13290 or ALW85_RS05345

14. L-isoleucine transport via diffusion (extracellular to periplasm)
   L-Isoleucine [extracellular space] ⇌ L-Isoleucine [periplasm]
   Genes: G_ALW85_RS13290 or ALW85_RS05345

15. Potassium transport via diffusion (extracellular to periplasm)
   Potassium [extracellular space] ⇌ Potassium [periplasm]
   Genes: G_ALW85_RS13290 or ALW85_RS05345

16. D-glucuronat transport via diffusion (extracellular to periplasm)
   D-Glucuronate [extracellular space] ⇌ D-Glucuronate [periplasm]
   Genes: G_ALW85_RS13290 or ALW85_RS05345

17. Phosphate transport via diffusion (extracellular to periplasm)
   Phosphate [extracellular space] ⇌ Phosphate [periplasm]
   Genes: G_ALW85_RS13290 or ALW85_RS05345

18. Pyruvate transport via diffusion (extracellular to periplasm)
   Pyruvate [extracellular space] ⇌ Pyruvate [periplasm]
   Genes: G_ALW85_RS13290 or ALW85_RS05345

19. Sulfate transport via diffusion (extracellular to periplasm)
   Sulfate [extracellular space] ⇌ Sulfate [periplasm]
   Genes: G_ALW85_RS13290 or ALW85_RS05345

20. Taurine transport via diffusion (extracellular to periplasm)
   Taurine [extracellular space] ⇌ Taurine [periplasm]
   Genes: G_ALW85_RS13290 or ALW85_RS05345

21. Sodium transport via diffusion (extracellular to periplasm)
   Sodium [extracellular space] ⇌ Sodium [periplasm]
   Genes: G_ALW85_RS13290 or ALW85_RS05345

22. Butyrate transport via diffusion (extracellular to periplasm)
   Butyrate (n-C4:0) [extracellular space] ⇌ Butyrate (n-C4:0) [periplasm]
   Genes: G_ALW85_RS13290 or ALW85_RS05345

23. CO2 transport via diffusion (extracellular to periplasm)
   CO2 [extracellular space] ⇌ CO2 [periplasm]
   Genes: G_ALW85_RS13290 or ALW85_RS05345

24. L-leucine transport via diffusion (extracellular to periplasm)
   L-Leucine [extracellular space] ⇌ L-Leucine [periplasm]
   Genes: G_ALW85_RS13290 or ALW85_RS05345

25. L-lysine transport via diffusion (extracellular to periplasm)
   L-Lysine [extracellular space] ⇌ L-Lysine [periplasm]
   Genes: G_ALW85_RS13290 or ALW85_RS05345

26. D-fructose transport via diffusion (extracellular to periplasm)
   D-Fructose [extracellular space] ⇌ D-Fructose [periplasm]

27. Iron (II) transport via diffusion (extracellular to periplasm)
   Fe2+ [extracellular space] ⇌ Fe2+ [periplasm]
   Genes: G_ALW85_RS13290 or ALW85_RS05345

28. Thiosulfate transport via diffusion (extracellular to periplasm)
   Thiosulfate [extracellular space] ⇌ Thiosulfate [periplasm]
   Genes: G_ALW85_RS13290 or ALW85_RS05345

29. L-valine transport via diffusion (extracellular to periplasm)
   L-Valine [extracellular space] ⇌ L-Valine [periplasm]
   Genes: G_ALW85_RS13290 or ALW85_RS05345

30. Ethanesulfonate transport via diffusion (extracellular to periplasm)
   Ethanesulfonate [extracellular space] ⇌ Ethanesulfonate [periplasm]
   Genes: G_ALW85_RS13290 or ALW85_RS05345

31. Butanesulfonate transport via diffusion (extracellular to periplasm)
   Butanesulfonate [extracellular space] ⇌ Butanesulfonate [periplasm]
   Genes: G_ALW85_RS13290 or ALW85_RS05345

32. Sulfoaceate transport via diffusion (extracellular to periplasm)
   Sulfoacetate [extracellular space] ⇌ Sulfoacetate [periplasm]
   Genes: G_ALW85_RS13290 or ALW85_RS05345

33. Sulfite transport via diffusion (extracellular to periplasm)
   Sulfite [extracellular space] ⇌ Sulfite [periplasm]
   Genes: G_ALW85_RS13290 or ALW85_RS05345

34. Isethionate transport via diffusion (extracellular to periplasm)
   Isethionic acid [extracellular space] ⇌ Isethionic acid [periplasm]
   Genes: G_ALW85_RS13290 or ALW85_RS05345

35. Methanesulfonate transport via diffusion (extracellular to periplasm)
   Methanesulfonate [extracellular space] ⇌ Methanesulfonate [periplasm]
   Genes: G_ALW85_RS13290 or ALW85_RS05345

36. Molybdate transport via diffusion (extracellular to periplasm)
   Molybdate [extracellular space] ⇌ Molybdate [periplasm]
   Genes: G_ALW85_RS13290 or ALW85_RS05345

37. D-Alanine transport via diffusion (extracellular to periplasm)
   D-Alanine [extracellular space] ⇌ D-Alanine [periplasm]

38. Iron (III) transport via diffusion (extracellular to periplasm)
   Fe3+ [extracellular space] ⇌ Fe3+ [periplasm]
   Genes: G_ALW85_RS13290 or ALW85_RS05345

39. Magnesium (Mg+2) transport via diffusion (extracellular to periplasm)
   Magnesium [extracellular space] ⇌ Magnesium [periplasm]
   Genes: G_ALW85_RS13290 or ALW85_RS05345

40. Zinc (Zn+2) transport via diffusion (extracellular to periplasm)
   Zinc [extracellular space] ⇌ Zinc [periplasm]
   Genes: G_ALW85_RS13290 or ALW85_RS05345

41. Cadmium (Cd+2) transport via diffusion (extracellular to periplasm)
   Cadmium [extracellular space] ⇌ Cadmium [periplasm]
   Genes: G_ALW85_RS13290 or ALW85_RS05345

42. Cobalt (Co+2) transport via diffusion (extracellular to periplasm)
   Co2+ [extracellular space] ⇌ Co2+ [periplasm]
   Genes: G_ALW85_RS13290 or ALW85_RS05345

43. Ethanol transport via diffusion (extracellular to periplasm)
   Ethanol [extracellular space] ⇌ Ethanol [periplasm]
   Genes: G_ALW85_RS13290 or ALW85_RS05345

44. Copper (Cu+2) transport via diffusion (extracellular to periplasm)
   Copper [extracellular space] ⇌ Copper [periplasm]
   Genes: G_ALW85_RS13290 or ALW85_RS05345

45. Chloride (Cl-1) transport via diffusion (extracellular to periplasm)
   Chloride [extracellular space] ⇌ Chloride [periplasm]
   Genes: G_ALW85_RS13290 or ALW85_RS05345

46. Manganese (Mn+2) transport via diffusion (extracellular to periplasm)
   Manganese [extracellular space] ⇌ Manganese [periplasm]
   Genes: G_ALW85_RS13290 or ALW85_RS05345

47. Nitrate transport via diffusion (extracellular to periplasm)
   Nitrate [extracellular space] ⇌ Nitrate [periplasm]
   Genes: G_ALW85_RS13290 or ALW85_RS05345

48. Formate transport via diffusion (extracellular to periplasm)
   Formate [extracellular space] ⇌ Formate [periplasm]
   Genes: G_ALW85_RS13290 or ALW85_RS05345

49. Calcium (Ca+2) transport via diffusion (extracellular to periplasm), EC 3.6.3.8
   Calcium [extracellular space] ⇌ Calcium [periplasm]
   Genes: G_ALW85_RS13290 or ALW85_RS05345

50. Copper (Cu+1) transport via diffusion (extracellular to periplasm)
   Cu+ [extracellular space] ⇌ Cu+ [periplasm]
   Genes: G_ALW85_RS13290 or ALW85_RS05345

51. Propionate transport via diffusion
   Propionate (n-C3:0) [extracellular space] ⇌ Propionate (n-C3:0) [periplasm]
   Genes: G_ALW85_RS13290 or ALW85_RS05345

Subsystem: Transport, Outer Membrane Porin